One subsystem of 07_mko_biomass_model (xinlia/BuildGEM), a genome-scale metabolic model of Methylomonas koyamae: 3 reactions.
The model file names no subsystems; reactions are grouped by the subsystem or pathway that their identifiers have in BiGG, VMH, KEGG or MetaCyc, so a group may be only a fragment of its pathway.

1. UGGMD ligase
   UDP-N-glycolylmuramoyl-L-alanyl-D-glutamate + Meso-2,6-Diaminoheptanedioate + ATP => UDP-N-glycolylmuramoyl-L-alanyl-D-gamma-glutamyl-meso-2,6-diaminopimelate + ADP + H+ + Phosphate  (cytosol)

2. UGGMDA ligase
   D-Alanyl-D-alanine + ATP + UDP-N-glycolylmuramoyl-L-alanyl-D-gamma-glutamyl-meso-2,6-diaminopimelate => UDP-N-glycolylmuramoyl-L-alanyl-D-glutamyl-meso-2,6-diaminopimeloyl-D-alanyl-D-alanine + ADP + H+ + Phosphate  (cytosol)

3. UDP-N-acetylglucosamine-N-acetylmuramyl-(pentapeptide)pyrophosphoryl-undecaprenol N-acetylglucosamine transferase, EC 2.4.1.227
   Undecaprenyl-diphospho-N-acetylmuramoyl-L-alanyl-gamma-D-glutamyl-L-lysyl-D-alanyl-D-alanine + UDP-N-acetyl-D-glucosamine => Undecaprenyl-diphospho-N-acetylmuramoyl-(N-acetylglucosamine)-L-alanyl-gamma-D-glutamyl-L-lysyl-D-alanyl-D-alanine + H+ + UDP  (cytosol)

Subsystem: Peptidoglycan Metabolism